Citrate cycle (TCA cycle) in [Eubacterium] brachy
Subsystem of 35517.0 (lanl/friendlyNets), a genome-scale metabolic model of [Eubacterium] brachy. It holds 5 reactions and 7 genes.
The model file names no subsystems; reactions are grouped by the subsystem or pathway that their identifiers have in BiGG, VMH, KEGG or MetaCyc, so a group may be only a fragment of its pathway.

1. Pyruvate:carbon-dioxide ligase (ADP-forming) (rxn00250_c0), EC 6.4.1.1
   ATP + Pyruvate + H2CO3 -> Oxaloacetate + ADP + Phosphate + H+  (cytosol)
   Genes: MBF1133602.1

2. acetyl-CoA:oxaloacetate C-acetyltransferase (thioester-hydrolysing) (rxn00256_c0), EC 2.3.3.1, 2.3.3.16, 2.3.3.3
   H2O + Acetyl-CoA + Oxaloacetate -> CoA + H+ + Citrate  (cytosol)
   Genes: MBF1134209.1

3. citrate hydro-lyase (cis-aconitate-forming) (rxn00974_c0), EC 4.2.1.3, 4.2.1.4
   Citrate <-> H2O + cis-Aconitate  (cytosol)
   Genes: MBF1134736.1

4. isocitrate hydro-lyase (cis-aconitate-forming) (rxn01388_c0), EC 4.2.1.3
   Isocitrate <-> cis-Aconitate + H2O  (cytosol)
   Genes: MBF1134736.1

5. 2-oxoglutarate:ferredoxin oxidoreductase (decarboxylating) (rxn14048_c0), EC 1.2.7.3
   CoA + 2-Oxoglutarate + 2 Oxidizedferredoxin -> CO2 + H+ + Succinyl-CoA + 2 Reducedferredoxin  (cytosol)
   Genes: MBF1134578.1 or MBF1134576.1 or MBF1134577.1 or MBF1134575.1